AGORA2 Ruminococcaceae nov ERR1022317: Exchange/demand reaction
Organism: Ruminococcaceae nov ERR1022317
98 reactions and 104 genes.

1. Demand for ATP, Cytosolic (DM_atp_c_)
   ATP + H2O → ADP + H+ + phosphate  (cytosol)

2. DNA replication (dreplication)
   → DNA replication  (cytosol)
   Genes: (ERR1022317.contigs.RAST.CDS.356 or ERR1022317.contigs.RAST.CDS.2312) and ERR1022317.contigs.RAST.CDS.1225 and ERR1022317.contigs.RAST.CDS.312 and ERR1022317.contigs.RAST.CDS.455 and ERR1022317.contigs.RAST.CDS.1625 and (ERR1022317.contigs.RAST.CDS.1093 or ERR1022317.contigs.RAST.CDS.169) and ERR1022317.contigs.RAST.CDS.2191 and ERR1022317.contigs.RAST.CDS.1092 and ERR1022317.contigs.RAST.CDS.1954 and ERR1022317.contigs.RAST.CDS.161 and unknown gene and ERR1022317.contigs.RAST.CDS.1256 and unknown genes and ERR1022317.contigs.RAST.CDS.2161 and ERR1022317.contigs.RAST.CDS.1226 and unknown gene and (ERR1022317.contigs.RAST.CDS.2211 or ERR1022317.contigs.RAST.CDS.2186) and ERR1022317.contigs.RAST.CDS.690 and ERR1022317.contigs.RAST.CDS.162 and ERR1022317.contigs.RAST.CDS.1399 and ERR1022317.contigs.RAST.CDS.174 and (ERR1022317.contigs.RAST.CDS.457 or ERR1022317.contigs.RAST.CDS.2278)

3. Protein biosynthesis (pbiosynthesis)
   → Protein biosynthesis  (cytosol)
   Genes: ERR1022317.contigs.RAST.CDS.1068 and ERR1022317.contigs.RAST.CDS.2207 and unknown gene and ERR1022317.contigs.RAST.CDS.2256 and ERR1022317.contigs.RAST.CDS.1377 and ERR1022317.contigs.RAST.CDS.1388 and ERR1022317.contigs.RAST.CDS.1400 and ERR1022317.contigs.RAST.CDS.2178 and ERR1022317.contigs.RAST.CDS.2254 and ERR1022317.contigs.RAST.CDS.2261 and unknown gene and ERR1022317.contigs.RAST.CDS.2379 and ERR1022317.contigs.RAST.CDS.263 and ERR1022317.contigs.RAST.CDS.1367 and ERR1022317.contigs.RAST.CDS.2159 and ERR1022317.contigs.RAST.CDS.2262 and ERR1022317.contigs.RAST.CDS.1233 and ERR1022317.contigs.RAST.CDS.1690 and ERR1022317.contigs.RAST.CDS.2244 and ERR1022317.contigs.RAST.CDS.2058 and ERR1022317.contigs.RAST.CDS.420 and ERR1022317.contigs.RAST.CDS.1192 and ERR1022317.contigs.RAST.CDS.1689 and ERR1022317.contigs.RAST.CDS.2258 and ERR1022317.contigs.RAST.CDS.1193 and ERR1022317.contigs.RAST.CDS.2174 and ERR1022317.contigs.RAST.CDS.2246 and ERR1022317.contigs.RAST.CDS.85 and ERR1022317.contigs.RAST.CDS.159 and ERR1022317.contigs.RAST.CDS.972 and unknown gene and ERR1022317.contigs.RAST.CDS.2253 and ERR1022317.contigs.RAST.CDS.2245 and ERR1022317.contigs.RAST.CDS.2267 and (ERR1022317.contigs.RAST.CDS.178 or ERR1022317.contigs.RAST.CDS.1375) and ERR1022317.contigs.RAST.CDS.1168 and ERR1022317.contigs.RAST.CDS.2266 and ERR1022317.contigs.RAST.CDS.988 and ERR1022317.contigs.RAST.CDS.182 and ERR1022317.contigs.RAST.CDS.1234 and ERR1022317.contigs.RAST.CDS.419 and ERR1022317.contigs.RAST.CDS.669 and ERR1022317.contigs.RAST.CDS.2268 and ERR1022317.contigs.RAST.CDS.2241 and ERR1022317.contigs.RAST.CDS.1194 and ERR1022317.contigs.RAST.CDS.2257 and ERR1022317.contigs.RAST.CDS.2252 and ERR1022317.contigs.RAST.CDS.2195 and ERR1022317.contigs.RAST.CDS.2176 and ERR1022317.contigs.RAST.CDS.1271 and ERR1022317.contigs.RAST.CDS.1217 and ERR1022317.contigs.RAST.CDS.2264 and ERR1022317.contigs.RAST.CDS.2271 and ERR1022317.contigs.RAST.CDS.2196 and ERR1022317.contigs.RAST.CDS.2272 and ERR1022317.contigs.RAST.CDS.2243 and unknown gene and ERR1022317.contigs.RAST.CDS.2263 and unknown gene and ERR1022317.contigs.RAST.CDS.1196 and ERR1022317.contigs.RAST.CDS.867 and ERR1022317.contigs.RAST.CDS.2255 and ERR1022317.contigs.RAST.CDS.289 and ERR1022317.contigs.RAST.CDS.1042 and unknown gene and ERR1022317.contigs.RAST.CDS.2270 and ERR1022317.contigs.RAST.CDS.2265 and ERR1022317.contigs.RAST.CDS.2260 and ERR1022317.contigs.RAST.CDS.2383 and ERR1022317.contigs.RAST.CDS.1166 and ERR1022317.contigs.RAST.CDS.955 and ERR1022317.contigs.RAST.CDS.2269 and ERR1022317.contigs.RAST.CDS.1865 and ERR1022317.contigs.RAST.CDS.2259 and ERR1022317.contigs.RAST.CDS.2377 and ERR1022317.contigs.RAST.CDS.1378 and ERR1022317.contigs.RAST.CDS.1398

4. RNA transcription (rtranscription)
   → RNA transcription  (cytosol)
   Genes: ERR1022317.contigs.RAST.CDS.357 and ERR1022317.contigs.RAST.CDS.2242 and unknown gene and ERR1022317.contigs.RAST.CDS.508 and unknown genes and ERR1022317.contigs.RAST.CDS.907 and ERR1022317.contigs.RAST.CDS.1242 and ERR1022317.contigs.RAST.CDS.621 and ERR1022317.contigs.RAST.CDS.2188 and ERR1022317.contigs.RAST.CDS.509 and unknown gene and ERR1022317.contigs.RAST.CDS.158

Boundary reactions, cytosol, leaves the system: 4-Hydroxy-benzyl alcohol; 5-deoxyribose.

Boundary reactions, cytosol, both ways: 4,5-dihydroxy-2,3-pentanedione; Produced biomass; Peptidoglycan polymer (n-1 subunits).

Boundary reactions, extracellular space, both ways: meso-2,6-Diaminoheptanedioate; Acetaldehyde; N-acetyl-D-glucosamine; L-alanine; L-alanyl-L-aspartate; L-alanyl-L-glutamine; L-alanyl-L-glutamate; L-alanylglycine; L-alanyl-L-histidine; L-alanyl-L-leucine; L-alanyl-L-threonine; L-arabinose; Arbutin; L-arginine; arsenite; arsenate; L-aspartate; Biotin; calcium(2+); Cadmium; L-cysteinylglycine; Citrate; Chloride; Carbon dioxide; Co2+; Cu2+; Ethanol; Fe2+; Fe3+; Folate; Formate; D-Fructose; D-Galactose; galactitol; D-Glucosamine; D-glucose; Glycyl-L-asparagine; Glycyl-L-aspartate; Gly-Cys; Glycyl-L-glutamine; Glycyl-L-glutamate; Glycylleucine; Glycyl-L-methionine; Glycylphenylalanine; Glycylproline; Glycyl-L-tyrosine; Oxidized glutathione; proton; Water; Hg2+; L-histidine; potassium; L-leucine; Maltose; Maltohexaose; maltotriose; D-Mannose; Melibiose; L-methionine; L-methionyl-L-alanine; magnesium; Mn2+; D-Mannitol; Menaquinone 7; Sodium; Ammonium; O2; octadecanoate (n-C18:0); Ornithine; Lead; L-phenylalanine; Protoheme; hydrogenphosphate; Putrescine; Riboflavin; Salicin; D-glucitol; Siroheme; sulfate; Spermidine; Succinate; Sucrose; Thiamin; L-threonine; Thymidine; Trehalose; thiosulfate(2-); L-tyrosine; Zinc.